Path2Models BMID000000140685: Porphyrin and chlorophyll metabolism
Organism: Filifactor alocis (strain ATCC 35896 / D40 B5)
6 reactions and 7 genes.
The model assigns no subsystems; reactions are grouped by the KEGG pathway of their KEGG reaction, so a group may be only a fragment of its pathway. Arrows are two-way because the pipeline did not curate directions.

reaction | equation | compartment | EC | gene rule | PMID
L-threonine-O-3-phosphate carboxy-lyase | H(+) + O-phosphonato-L-threonine(2-) <-> CO(2) + (R)-1-ammoniopropan-2-yl phosphate(1-) | intracellular | 4.1.1.81 | HMPREF0389_RS02595 [HMPREF0389_00117] | -
coproporphyrinogen-III:S-adenosyl-L-methionine oxidoreductase(decarboxylating) | 2 CO(2) + 2 5'-deoxyadenosine + protoporphyrinogen(2-) + 2 L-methionine zwitterion <-> 2 S-adenosyl-L-methionine + coproporphyrinogen III(4-) | intracellular | 1.3.99.22 | HMPREF0389_RS04755 [HMPREF0389_01384] or hemW [HMPREF0389_01398] or MetaCyc_GHHW_924_MONOMER or MetaCyc_GHHW_937_MONOMER | -
Coproporphyrinogen:oxygen oxidoreductase(decarboxylating) | 2 H(+) + dioxygen + coproporphyrinogen III(4-) <-> 2 CO(2) + 2 H2O + protoporphyrinogen(2-) | intracellular | 1.3.3.3 | HMPREF0389_RS04755 [HMPREF0389_01384] or hemW [HMPREF0389_01398] | -
Uroporphyrinogen-III carboxy-lyase | 4 H(+) + uroporphyrinogen III(8-) <-> 4 CO(2) + coproporphyrinogen III(4-) | intracellular | 4.1.1.37 | - | -
L-glutamate:tRNA(Glu) ligase (AMP-forming) | ATP + L-glutamate + tRNA(Glu) <-> diphosphate(3-) + AMP + L-glutamyl-tRNA(Glu) | intracellular | 6.1.1.17, 6.1.1.24 | gltX [HMPREF0389_01604] or MetaCyc_GHHW_715_MONOMER | -
protoheme ferro-lyase (protoporphyrin-forming) | 2 H(+) + heme b <-> Fe(2+) + Protoporphyrin | intracellular | 4.99.1.1 | - | -